Propanoate metabolism in Limosilactobacillus reuteri SD2112
Subsystem of Lactobacillus reuteri SD2112 (Tjmoutinho/Lactobacillus), a genome-scale metabolic model of Limosilactobacillus reuteri SD2112. It holds 9 reactions and 15 genes.
The model file names no subsystems; reactions are grouped by the subsystem or pathway that their identifiers have in BiGG, VMH, KEGG or MetaCyc, so a group may be only a fragment of its pathway.

reaction | equation | compartment | EC | gene rule | PMID
(S)-2-Methyl-3-oxopropanoyl-CoA:pyruvate carboxyltransferase | Pyruvate + D-methylmalonyl-CoA <-> Oxaloacetate + Propionyl-CoA | cytosol | 2.1.3.1 | 491077_._3_._peg_._383 | -
Malonyl-CoA:pyruvate carboxytransferase | Pyruvate + Malonyl-CoA <-> Acetyl-CoA + Oxaloacetate | cytosol | 2.1.3.1 | 491077_._3_._peg_._383 | -
propanoyl-CoA:phosphate propanoyltransferase | Phosphate + Propionyl-CoA <-> CoA + Propionyl phosphate | cytosol | 2.3.1.-, 2.3.1.222, 2.3.1.8 | 491077_._3_._peg_._1068 | -
ATP:propanoate phosphotransferase | ATP + Propionate <-> ADP + Propionyl phosphate | cytosol | 2.7.2.1, 2.7.2.15 | 491077_._3_._peg_._1667 or 491077_._3_._peg_._72 | -
Propane-1,2-diol hydro-lyase | 1,2-Propanediol -> H2O + Propanal | cytosol | 4.2.1.28 | 491077_._3_._peg_._59 or 491077_._3_._peg_._61 or 491077_._3_._peg_._60 | -
Propane-1,3-diol:NAD+ 1-oxidoreductase | NADH + H+ + Propanal <-> NAD + Optal | cytosol | 1.1.1.1, 1.1.1.202 | 491077_._3_._peg_._299 | -
3-oxopropanoate:NADP+ oxidoreductase (CoA-malonylating) | NADP + CoA + 3-Oxopropanoate <-> NADPH + H+ + Malonyl-CoA | cytosol | 1.2.1.-, 1.2.1.18, 1.2.1.75 | 491077_._3_._peg_._815 | -
2-Hydroxybutyrate:NAD+ oxidoreductase | NAD + 2-Hydroxybutyrate <-> NADH + H+ + 2-Oxobutyrate | cytosol | 1.1.1.27 | 491077_._3_._peg_._1189 or 491077_._3_._peg_._1373 or 491077_._3_._peg_._1541 or 491077_._3_._peg_._1820 or 491077_._3_._peg_._439 or 491077_._3_._peg_._733 | -
propanoyl-CoA:formate C-propanoyltransferase | CoA + 2-Oxobutyrate -> Formate + Propionyl-CoA | cytosol | 2.3.1.-, 2.3.1.54 | - | -

Genes: 491077_._3_._peg_._383, 491077_._3_._peg_._59, 491077_._3_._peg_._61, 491077_._3_._peg_._60, 491077_._3_._peg_._815, 491077_._3_._peg_._1068, 491077_._3_._peg_._1667, 491077_._3_._peg_._72, 491077_._3_._peg_._299, 491077_._3_._peg_._1189, 491077_._3_._peg_._1373, 491077_._3_._peg_._1541, 491077_._3_._peg_._1820, 491077_._3_._peg_._439, 491077_._3_._peg_._733